# Cutin, suberine and wax biosynthesis - Mycobacterium avium subsp. paratuberculosis K-10
KEGG pathway mpa00073
Organism: Mycobacterium avium subsp. paratuberculosis K-10 (Prokaryotes > Bacteria > Actinomycetota > Mycobacterium)
Genes are placed on KEGG's reference pathway by orthology. The organism may not use every step.
Class: Metabolism > Lipid metabolism

Reactions
- Long-chain acyl-CoA + Primary alcohol => Wax ester. Long-chain acyl-CoA + Long-chain alcohol <=> CoA + Wax ester (R13459, EC 2.3.1.75). Catalysed by wax synthase / diacylglycerol O-acyltransferase: MAP_0347c, MAP_1156, MAP_1453c, MAP_1969c, MAP_2300c, MAP_3347c, MAP_3477, MAP_3657.
- Long-chain acyl-CoA => Long-chain alcohol. Long-chain acyl-CoA + 2 NADPH + 2 H+ <=> Long-chain alcohol + 2 NADP+ + CoA (R10104, EC 1.2.1.84). Catalysed by alcohol-forming fatty acyl-CoA reductase: acrA1 (MAP_3482).
